Pyruvate metabolism in Paenibacillus polymyxa (strain E681)
Subsystem of Path2Models BMID000000141863, a genome-scale metabolic model of Paenibacillus polymyxa (strain E681). It holds 38 reactions and 77 genes.
The model assigns no subsystems; reactions are grouped by the KEGG pathway of their KEGG reaction, so a group may be only a fragment of its pathway. Arrows are two-way because the pipeline did not curate directions.

1. Acetyl-CoA:acetyl-CoA C-acetyltransferase, EC 2.3.1.16, 2.3.1.9
   CoA + acetoacetyl-CoA(4-) ⇌ 2 acetyl-CoA(4-)  (intracellular)
   Genes: PPE_01175
   KEGG R00238

2. acetyl-CoA:enzyme N6-(dihydrolipoyl)lysine S-acetyltransferase, EC 2.3.1.12
   dihydrolipoylprotein + acetyl-CoA(4-) ⇌ CoA + [Dihydrolipoyllysine-residue acetyltransferase] S-acetyldihydrolipoyllysine  (intracellular)
   Genes: PPE_02530 or PPE_02529 or PPE_02531 or PPE_02532 or PPE_02823 or PPE_02798 or PPE_02799
   KEGG R02569

3. R03270, EC 1.2.4.1
   H(+) + [Dihydrolipoyllysine-residue acetyltransferase] S-acetyldihydrolipoyllysine + Thiamine diphosphate ⇌ 2-Hydroxyethyl-ThPP + Enzyme N6-(lipoyl)lysine  (intracellular)
   Genes: PPE_02531 or PPE_02532 or PPE_02529 or PPE_02530 or PPE_02823 or PPE_02798 or PPE_02799
   KEGG R03270

4. pyruvate:thiamin diphosphate acetaldehydetransferase (decarboxylating), EC 1.2.4.1, 2.2.1.6, 4.1.1.1
   H(+) + H(+) + pyruvate + Thiamine diphosphate ⇌ CO(2) + 2-Hydroxyethyl-ThPP  (intracellular)
   Genes: PPE_02531 or PPE_02532 or PPE_00080 or PPE_01370 or PPE_01371 or PPE_02046 or PPE_02529 or PPE_02530 or PPE_02823 or PPE_02798 or PPE_02799 or MetaCyc_GH6J_2044_MONOMER or MetaCyc_GH6J_2525_MONOMER or MetaCyc_GH6J_2526_MONOMER
   KEGG R00014

5. pyruvate:ferredoxin 2-oxidoreductase (CoA-acetylating), EC 1.2.7.-, 1.2.7.1
   H(+) + CO(2) + reduced ferredoxin + acetyl-CoA(4-) ⇌ CoA + oxidized ferredoxin + pyruvate  (intracellular)
   Genes: PPE_02798 or PPE_02799 or PPE_02529 or PPE_02530 or PPE_02531 or PPE_02532 or PPE_02823 or PPE_02874 or MetaCyc_GH6J_2789_MONOMER or MetaCyc_GH6J_2790_MONOMER
   KEGG R01196

6. (S)-Lactate:NAD+ oxidoreductase, EC 1.1.1.27
   H(+) + NADH(2-) + pyruvate ⇌ (S)-lactate + NAD(+)  (intracellular)
   Genes: PPE_00452 or PPE_02467 or MetaCyc_GH6J_450_MONOMER or MetaCyc_GH6J_2461_MONOMER
   KEGG R00703

7. (S)-Lactate:ferricytochrome-c 2-oxidoreductase, EC 1.1.2.3
   2 H(+) + pyruvate + 2 ferrocytochrome c ⇌ (S)-lactate + 2 ferricytochrome c  (intracellular)
   Genes: PPE_00452 or PPE_02467
   KEGG R00196

8. (S)-Lactate:oxaloacetate oxidoreductase, EC 1.1.99.7
   pyruvate + (S)-malate ⇌ (S)-lactate + oxaloacetate  (intracellular)
   Genes: PPE_00452 or PPE_02467
   KEGG R01447

9. (S)-malate:NAD+ oxidoreductase, EC 1.1.1.299, 1.1.1.37, 1.1.1.38
   H(+) + NADH(2-) + oxaloacetate ⇌ NAD(+) + (S)-malate  (intracellular)
   Genes: PPE_01588 or MetaCyc_GH6J_1582_MONOMER
   KEGG R00342

10. (S)-malate hydro-lyase (fumarate-forming), EC 4.2.1.2
   H2O + fumarate(2-) ⇌ (S)-malate  (intracellular)
   Genes: PPE_02449 or MetaCyc_GH6J_2443_MONOMER
   KEGG R01082

11. (S)-malate:NAD+ oxidoreductase (decarboxylating), EC 1.1.1.38, 1.1.1.39, 1.1.1.40, 4.1.1.3
   NAD(+) + (S)-malate ⇌ NADH(2-) + CO(2) + pyruvate  (intracellular)
   Genes: PPE_01305 or PPE_02985 or PPE_03209 or PPE_03596 or PPE_03731 or MetaCyc_GH6J_1300_MONOMER or MetaCyc_GH6J_2974_MONOMER or MetaCyc_GH6J_3195_MONOMER or MetaCyc_GH6J_3581_MONOMER or MetaCyc_GH6J_3714_MONOMER
   KEGG R00214

12. phosphate:oxaloacetate carboxy-lyase (adding phosphate;phosphoenolpyruvate-forming), EC 4.1.1.31
   H(+) + oxaloacetate + phosphate ⇌ CO(2) + H2O + phosphoenolpyruvate  (intracellular)
   Genes: PPE_04220
   KEGG R00345

13. pyruvate:ubiquinone oxidoreductase, EC 1.2.5.1
   H2O + pyruvate + Ubiquinone ⇌ CO(2) + acetate + Ubiquinol  (intracellular)
   Genes: PPE_02050
   KEGG R03145

14. ATP:acetate phosphotransferase, EC 2.7.2.1, 2.7.2.15
   acetyl phosphate(2-) + ADP ⇌ acetate + ATP  (intracellular)
   Genes: PPE_02699 or MetaCyc_GH6J_2691_MONOMER
   KEGG R00315

15. ATP:acetate adenylyltransferase, EC 6.2.1.1
   H(+) + acetate + ATP ⇌ diphosphate(3-) + acetyl AMP  (intracellular)
   Genes: PPE_02308 or PPE_02952
   KEGG R00316

16. acetyl adenylate:CoA acetyltransferase, EC 6.2.1.1
   H(+) + AMP + acetyl-CoA(4-) ⇌ CoA + acetyl AMP  (intracellular)
   Genes: PPE_02308 or PPE_02952
   KEGG R00236

17. diphosphate:acetate phosphotransferase, EC 2.7.2.12
   acetyl phosphate(2-) + phosphate ⇌ diphosphate(3-) + acetate  (intracellular)
   Genes: PPE_02699
   KEGG R00320

18. Acetate:CoA ligase (ADP-forming), EC 6.2.1.13
   CoA + acetate + ATP ⇌ acetyl-CoA(4-) + ADP + phosphate  (intracellular)
   Genes: PPE_02308 or PPE_02952
   KEGG R00229

19. acetyl-CoA:3-methyl-2-oxobutanoate C-acetyltransferase (thioester-hydrolysing, carboxymethyl-forming), EC 2.3.3.13, 4.1.3.12
   H2O + acetyl-CoA(4-) + 3-methyl-2-oxobutanoate ⇌ H(+) + CoA + (2S)-2-isopropylmalate(2-)  (intracellular)
   Genes: PPE_01373 or PPE_01719 or PPE_02450 or MetaCyc_GH6J_1368_MONOMER or MetaCyc_GH6J_1713_MONOMER or MetaCyc_GH6J_2444_MONOMER
   KEGG R01213

20. acetaldehyde:NAD+ oxidoreductase (CoA-acetylating), EC 1.2.1.10
   H(+) + NADH(2-) + acetyl-CoA(4-) ⇌ CoA + acetaldehyde + NAD(+)  (intracellular)
   Genes: PPE_02875 or MetaCyc_GH6J_2865_MONOMER
   KEGG R00228

21. Acetaldehyde:NAD+ oxidoreductase, EC 1.17.1.4, 1.2.1.18, 1.2.1.19, 1.2.1.21, 1.2.1.22, 1.2.1.24, 1.2.1.28, 1.2.1.3, 1.2.1.31, 1.2.1.32, 1.2.1.36, 1.2.1.39, 1.2.1.41, 1.2.1.46, 1.2.1.47, 1.2.1.48, 1.2.1.5, 1.2.1.69, 1.2.1.8, 1.5.1.12
   H2O + acetaldehyde + NAD(+) ⇌ 2 H(+) + NADH(2-) + acetate  (intracellular)
   Genes: MetaCyc_GH6J_653_MONOMER
   KEGG R00710

22. enzyme N6-(dihydrolipoyl)lysine:NAD+ oxidoreductase, EC 1.8.1.4
   H(+) + NADH(2-) + Enzyme N6-(lipoyl)lysine ⇌ dihydrolipoylprotein + NAD(+)  (intracellular)
   Genes: PPE_02529 or PPE_02823 or PPE_01349 or PPE_01350 or PPE_02820 or PPE_02821 or PPE_02822 or PPE_02530 or PPE_02531 or PPE_02532 or PPE_02798 or PPE_02799
   KEGG R07618

23. (R)-Lactate:NAD+ oxidoreductase, EC 1.1.1.28
   H(+) + NADH(2-) + pyruvate ⇌ (R)-lactate + NAD(+)  (intracellular)
   Genes: MetaCyc_GH6J_2772_MONOMER
   KEGG R00704

24. (R)-S-Lactoylglutathione hydrolase, EC 3.1.2.6
   H(+) + (R)-lactate + glutathione ⇌ (R)-S-lactoylglutathionate(1-) + H2O  (intracellular)
   Genes: PPE_03021
   KEGG R01736

25. (R)-S-Lactoylglutathione methylglyoxal-lyase (isomerizing), EC 4.4.1.5
   methylglyoxal + glutathione ⇌ (R)-S-lactoylglutathionate(1-)  (intracellular)
   Genes: PPE_02136 or MetaCyc_GH6J_205_MONOMER or MetaCyc_GH6J_4091_MONOMER or MetaCyc_GH6J_2130_MONOMER
   KEGG R02530

26. acetyl-CoA:phosphate acetyltransferase, EC 2.3.1.8
   CoA + acetyl phosphate(2-) ⇌ acetyl-CoA(4-) + phosphate  (intracellular)
   Genes: PPE_01967
   KEGG R00230

27. Acetyl-CoA:formate C-acetyltransferase, EC 1.97.1.4, 2.3.1.54
   CoA + pyruvate ⇌ acetyl-CoA(4-) + formate  (intracellular)
   Genes: PPE_02874 or PPE_02529 or PPE_02530 or PPE_02531 or PPE_02532 or PPE_02798 or PPE_02799 or PPE_02823 or MetaCyc_GH6J_2864_MONOMER
   KEGG R00212

28. Acetyl-CoA:carbon-dioxide ligase (ADP-forming), EC 6.4.1.2
   H(+) + malonyl-CoA(5-) + ADP + phosphate ⇌ acetyl-CoA(4-) + ATP + bicarbonate  (intracellular)
   Genes: PPE_01574 or PPE_01575 or PPE_02846 or PPE_02847
   KEGG R00742

29. ATP:oxaloacetate carboxy-lyase (transphosphorylating;phosphoenolpyruvate-forming), EC 4.1.1.49
   CO(2) + ADP + phosphoenolpyruvate ⇌ ATP + oxaloacetate  (intracellular)
   Genes: PPE_04220
   KEGG R00341

30. (S)-Malate:(acceptor) oxidoreductase, EC 1.1.5.4, 1.1.99.16
   H(+) + FAD + (S)-malate ⇌ H(+) + FADH2 + oxaloacetate  (intracellular)
   Genes: PPE_04841
   KEGG R01257

31. GTP:oxaloacetate carboxy-lyase (adding GTP;phosphoenolpyruvate-forming), EC 4.1.1.32
   H(+) + oxaloacetate + GTP ⇌ CO(2) + GDP(2-) + phosphoenolpyruvate  (intracellular)
   Genes: PPE_04220
   KEGG R00431

32. ITP:oxaloacetate carboxy-lyase (adding ITP; phosphoenolpyruvate-forming), EC 4.1.1.32, 4.1.1.49
   H(+) + CO(2) + phosphoenolpyruvate + IDP ⇌ ITP(3-) + oxaloacetate  (intracellular)
   Genes: PPE_04220
   KEGG R00726

33. (S)-malate:NADP+ oxidoreductase, EC 1.1.1.299, 1.1.1.82
   H(+) + oxaloacetate + NADPH ⇌ NADP(+) + (S)-malate  (intracellular)
   Genes: PPE_01588
   KEGG R00343

34. (S)-Malate:NADP+ oxidoreductase(oxaloacetate-decarboxylating), EC 1.1.1.38, 1.1.1.39, 1.1.1.40, 4.1.1.3
   CO(2) + pyruvate + NADPH ⇌ NADP(+) + (S)-malate  (intracellular)
   Genes: MetaCyc_GH6J_2974_MONOMER
   KEGG R00216

35. ATP:pyruvate 2-O-phosphotransferase, EC 2.7.1.40
   pyruvate + ATP ⇌ H(+) + ADP + phosphoenolpyruvate  (intracellular)
   Genes: PPE_00286 or PPE_01576 or PPE_02746 or MetaCyc_GH6J_284_MONOMER or MetaCyc_GH6J_1570_MONOMER
   KEGG R00200

36. NTP:pyruvate O2-phosphotransferase, EC 2.7.1.40
   pyruvate + ribonucleoside triphosphate ⇌ ribonucleoside diphosphate + phosphoenolpyruvate  (intracellular)
   Genes: PPE_00286 or PPE_01576
   KEGG R02320

37. ATP:pyruvate,water phosphotransferase, EC 2.7.9.2
   H2O + pyruvate + ATP ⇌ 2 H(+) + AMP + phosphoenolpyruvate + phosphate  (intracellular)
   Genes: PPE_00286 or PPE_01576
   KEGG R00199

38. Succinate:ubiquinone oxidoreductase, EC 1.3.5.1
   succinate(2-) + Ubiquinone ⇌ Ubiquinol + fumarate(2-)  (intracellular)
   Genes: PPE_03867 or PPE_03868 or PPE_03869
   KEGG R02164

Genes: PPE_02531, PPE_02532, PPE_00080, PPE_01370, PPE_01371, PPE_02046, PPE_02529, PPE_02530, PPE_02823, PPE_02798, PPE_02799, MetaCyc_GH6J_2044_MONOMER, MetaCyc_GH6J_2525_MONOMER, MetaCyc_GH6J_2526_MONOMER, PPE_00452, PPE_02467, MetaCyc_GH6J_450_MONOMER, MetaCyc_GH6J_2461_MONOMER, PPE_00286, PPE_01576, PPE_02746, MetaCyc_GH6J_284_MONOMER, MetaCyc_GH6J_1570_MONOMER, PPE_01349, PPE_01350, PPE_02820, PPE_02821, PPE_02822, PPE_02874, MetaCyc_GH6J_2789_MONOMER, MetaCyc_GH6J_2790_MONOMER, PPE_02449, MetaCyc_GH6J_2443_MONOMER, PPE_01588, MetaCyc_GH6J_1582_MONOMER, PPE_01175, PPE_01373, PPE_01719, PPE_02450, MetaCyc_GH6J_1368_MONOMER, MetaCyc_GH6J_1713_MONOMER, MetaCyc_GH6J_2444_MONOMER, PPE_02875, MetaCyc_GH6J_2865_MONOMER, PPE_01967, PPE_02699, MetaCyc_GH6J_2691_MONOMER, PPE_04220, PPE_02136, MetaCyc_GH6J_205_MONOMER, MetaCyc_GH6J_4091_MONOMER, MetaCyc_GH6J_2130_MONOMER, PPE_03021, PPE_01305, PPE_02985, PPE_03209, PPE_03596, PPE_03731, MetaCyc_GH6J_1300_MONOMER, MetaCyc_GH6J_2974_MONOMER, MetaCyc_GH6J_3195_MONOMER, MetaCyc_GH6J_3581_MONOMER, MetaCyc_GH6J_3714_MONOMER, MetaCyc_GH6J_2864_MONOMER, PPE_04841, PPE_02050, PPE_02308, PPE_02952, PPE_01574, PPE_01575, PPE_02846, PPE_02847, PPE_03867, PPE_03868, PPE_03869, MetaCyc_GH6J_2772_MONOMER, MetaCyc_GH6J_653_MONOMER